One subsystem of Lactobacillus acetotolerans strain UBA4970 (Tjmoutinho/Lactobacillus), a genome-scale metabolic model of Lactobacillus acetotolerans: 6 reactions and 1 gene.
The model file names no subsystems; reactions are grouped by the subsystem or pathway that their identifiers have in BiGG, VMH, KEGG or MetaCyc, so a group may be only a fragment of its pathway.

reaction | equation | compartment | EC | gene rule | PMID
hydroxycinnamoyl-CoA:anthocyanidin 3,5-diglucoside 5-O-glucoside-6'''-O-hydroxycinnamoyltransferase | 4-Coumaroyl-CoA + Pelargonin <=> CoA + Pelargonidin 3-O-beta-D-glucoside 5-O-(6-coumaroyl-beta-D-glucoside) | cytosol | 2.3.1.153 | 1600_._13_._peg_._506 | -
hydroxycinnamoyl-CoA:anthocyanidin 3,5-diglucoside 5-O-glucoside-6'''-O-hydroxycinnamoyltransferase | Caffeoyl-CoA + Cyanin <=> CoA + Cyanidin 3-glucoside 5-caffeoylglucoside | cytosol | 2.3.1.153 | 1600_._13_._peg_._506 | -
hydroxycinnamoyl-CoA:anthocyanidin 3,5-diglucoside 5-O-glucoside-6'''-O-hydroxycinnamoyltransferase | Caffeoyl-CoA + Delphin <=> CoA + Delphinidin 3-glucoside 5-caffoyl-glucoside | cytosol | 2.3.1.153 | 1600_._13_._peg_._506 | -
hydroxycinnamoyl-CoA:anthocyanidin 3,5-diglucoside 5-O-glucoside-6'''-O-hydroxycinnamoyltransferase | 4-Coumaroyl-CoA + Delphin <=> CoA + Delphinidin 3-O-beta-D-glucoside 5-O-(6-coumaroyl-beta-D-glucoside) | cytosol | 2.3.1.153 | 1600_._13_._peg_._506 | -
hydroxycinnamoyl-CoA:anthocyanidin 3,5-diglucoside 5-O-glucoside-6'''-O-hydroxycinnamoyltransferase | Caffeoyl-CoA + Pelargonin <=> CoA + Pelargonidin 3-glucoside 5-caffeoylglucoside | cytosol | 2.3.1.153 | 1600_._13_._peg_._506 | -
hydroxycinnamoyl-CoA:anthocyanidin 3,5-diglucoside 5-O-glucoside-6'''-O-hydroxycinnamoyltransferase | 4-Coumaroyl-CoA + Cyanin <=> CoA + Cyanidin 3-O-beta-D-glucoside 5-O-(6-coumaroyl-beta-D-glucoside) | cytosol | 2.3.1.153 | 1600_._13_._peg_._506 | -

Subsystem: Anthocyanin biosynthesis